One subsystem of Model Exported from COBRA Toolbox (hongzhonglu/yeast_GEM_multi_omics_analysis), a genome-scale metabolic model of Saccharomyces cerevisiae S288C: 12 reactions and 13 genes.

- D-ribulose 5-phosphate -> 2-hydroxy-3-oxobutyl phosphate + formate + H+ in the cytoplasm. 3,4-dihydroxy-2-butanone-4-phosphate synthase, encoded by RIB3.
- 2-hydroxy-3-oxobutyl phosphate + 5-amino-6-(D-ribitylamino)uracil -> 6,7-dimethyl-8-(1-D-ribityl)lumazine + H+ + 2 H2O + phosphate in the cytoplasm. riboflavin synthase, encoded by RIB4. model.S(601,738) curated (PR #222)
- 2 6,7-dimethyl-8-(1-D-ribityl)lumazine + H+ -> 5-amino-6-(D-ribitylamino)uracil + riboflavin in the cytoplasm. riboflavin synthase, encoded by RIB5. model.S(601,739) curated (PR #222)
- ATP + riboflavin -> ADP + FMN + H+ in the cytoplasm. riboflavin kinase, encoded by FMN1.
- ATP + FMN + H+ -> diphosphate + FAD in the cytoplasm. FMN adenylyltransferase, encoded by FAD1.
- FMN + H2O <-> phosphate + riboflavin in the cytoplasm. riboflavin-5-phosphate phosphohydrolase, encoded by DIA3. added after new annotation (PR #142)
- FMN + H2O -> phosphate + riboflavin in the cytoplasm. acid phosphatase (secreted), encoded by PHO5 or PHO11 or PHO3 or PHO12.
- GTP + 3 H2O -> 2,5-diamino-4-hydroxy-6-(5-phosphoribosylamino)pyrimidine + diphosphate + formate + 2 H+ in the cytoplasm. GTP cyclohydrolase II, encoded by RIB1.
- 2,5-diamino-4-hydroxy-6-(5-phosphoribosylamino)pyrimidine + H+ + NADPH -> 2,5-diamino-6-(5-phosphono)ribitylamino-4(3H)-pyrimidinone + NADP(+) in the cytoplasm. 2,5-diamino-6-ribosylamino-4(3H)-pyrimidinone 5'-phosphate reductase (NADPH), encoded by RIB7.
- 2,5-diamino-6-(5-phosphono)ribitylamino-4(3H)-pyrimidinone + H+ + H2O -> 5-amino-6-(5-phosphoribitylamino)uracil + ammonium in the cytoplasm. 2,5-diamino-6-ribitylamino-4(3H)-pyrimidinone 5'-phosphate deaminase, encoded by RIB2. KEGG ID curated (PR #220)
- 5-amino-6-(5-phosphoribitylamino)uracil + H2O -> 5-amino-6-(D-ribitylamino)uracil + phosphate in the cytoplasm. pyrimidine phosphatase, no gene assigned.
- ATP + riboflavin -> ADP + FMN + H+ in the cytoplasm. riboflavin kinase, encoded by FMN1.

Subsystem: Riboflavin metabolism